Glycerophospholipid metabolism in Campylobacter upsaliensis JV21 (part 1 of 2)
Subsystem of AGORA2 Campylobacter upsaliensis JV21, a genome-scale metabolic model of Campylobacter upsaliensis JV21, version 2.01. It holds 168 reactions and 13 genes.

reaction | equation | compartment | EC | gene rule | PMID
S-adenosylhomocysteine nucleosidase | S-Adenosyl-L-homocysteine + H2O -> Adenine + S-Ribosyl-L-homocysteine | cytosol | 3.2.2.9 | - | -
14-methyl-hexa-decanoyl-ACP[acyl-carrier-protein] transferase | 14-methyl-hexa-decanoyl-ACP + CoA <-> acyl carrier protein + fa12coa,Anteiso-C17:0 CoA Anteisoheptadecanoyl-CoA | cytosol | 2.3.1.180 | 888826.3.peg.1238 | -
2-methylbutanoyl-CoA[acyl-carrier-protein] transferase | 2-methylbutanoyl-CoA(4-) + acyl carrier protein <-> 2-methylbutanoyl-ACP,2-methylbutyryl-ACP + CoA | cytosol | 2.3.1.180 | 888826.3.peg.1238 | -
12-methyl-tetra-decanoyl-ACP[acyl-carrier-protein] transferase | 12-methyl-tetra-decanoyl-ACP + CoA <-> acyl carrier protein + fa4coa,Anteiso-C15:0 CoA Anteisopentadecanoyl-CoA | cytosol | 2.3.1.180 | 888826.3.peg.1238 | -
2-methylpropionyl-CoA[acyl-carrier-protein] transferase | acyl carrier protein + isobutyryl-CoA(4-) <-> 2-methylpropionyl-ACP,isobutyryl-ACP + CoA | cytosol | 2.3.1.180 | 888826.3.peg.1238 | -
14-methyl-pentadecanoyl-ACP[acyl-carrier-protein] transferase | 14-methyl-pentadecanoyl-ACP + CoA <-> acyl carrier protein + fa6coa,Iso-C16:0 CoA Isohexadecanoyl-CoA | cytosol | 2.3.1.180 | 888826.3.peg.1238 | -
15-methyl-hexa-decanoyl-ACP[acyl-carrier-protein] transferase | 15-methyl-hexa-decanoyl-ACP + CoA <-> acyl carrier protein + fa11coa, Iso-C17:0 CoA Isoheptadecanoyl-CoA | cytosol | 2.3.1.180 | 888826.3.peg.1238 | -
13-methyl-tetra-decanoyl-ACP[acyl-carrier-protein] transferase | 13-methyl-tetra-decanoyl-ACP + CoA <-> acyl carrier protein + fa3coa,Iso-C15:0 CoA Isopentadecanoyl-CoA | cytosol | 2.3.1.180 | 888826.3.peg.1238 | -
12-methyl-tridecanoyl-ACP[acyl-carrier-protein] transferase | 12-methyl-tridecanoyl-ACP + CoA <-> acyl carrier protein + fa1coa,Iso-C14:0 CoA Isotetradecanoyl-CoA | cytosol | 2.3.1.180 | 888826.3.peg.1238 | -
3-methylbutanoyl-CoA[acyl-carrier-protein] transferase | acyl carrier protein + Isovaleryl-CoA <-> 3-methylbutanoyl-ACP,isovaleryl-ACP + CoA | cytosol | 2.3.1.180 | 888826.3.peg.1238 | -
hexadecanoyl-ACP[acyl-carrier-protein] transferase | CoA + Palmitoyl-ACP (n-C16:0ACP) <-> acyl carrier protein + Palmitoyl-CoA (n-C16:0CoA) | cytosol | 2.3.1.180 | 888826.3.peg.1238 | -
stearyl-ACP[acyl-carrier-protein] transferase | CoA + Octadecanoyl-ACP (n-C18:0ACP) <-> acyl carrier protein + Stearoyl-CoA (n-C18:0CoA) | cytosol | 2.3.1.180 | 888826.3.peg.1238 | -
tetradecanoyl-ACP[acyl-carrier-protein] transferase | CoA + Myristoyl-ACP (n-C14:0ACP) <-> acyl carrier protein + Tetradecanoyl-CoA (n-C14:0CoA) | cytosol | 2.3.1.180 | 888826.3.peg.1238 | -
myristoyl-1-acylglycerol-3-phosphate O-acyltransferase | 1-tetradecanoyl-sn-glycerol 3-phosphate + Tetradecanoyl-CoA (n-C14:0CoA) -> CoA + 1,2-ditetradecanoyl-sn-glycerol 3-phosphate | cytosol | 2.3.1.51 | 888826.3.peg.1492 | -
CDP-diacylglycerol synthetase (n-C14:0) | CTP + H+ + 1,2-ditetradecanoyl-sn-glycerol 3-phosphate -> CDP-1,2-ditetradecanoylglycerol + Diphosphate | cytosol | 2.7.7.41 | 888826.3.peg.613 | -
Phosphatidylglycerol synthase (n-C14:0) | CDP-1,2-ditetradecanoylglycerol + Glycerol 3-phosphate -> CMP + H+ + Phosphatidylglycerophosphate (ditetradecanoyl, n-C14:0) | cytosol | 2.7.8.5 | 888826.3.peg.39 | -
phosphatidylglycerol phosphate phosphatase (n-C14:0) | H2O + Phosphatidylglycerophosphate (ditetradecanoyl, n-C14:0) -> Phosphatidylglycerol (ditetradecanoyl, n-C14:0) + phosphate | cytosol | 3.1.3.27 | 888826.3.peg.1536 | -
Phospholipase A1 (phosphatidylglycerol, n-C14:0) | H2O + Phosphatidylglycerol (ditetradecanoyl, n-C14:0) -> 2-Acyl-sn-glycero-3-phosphoglycerol (n-C14:0) + H+ + tetradecanoate (n-C14:0) | cytosol | 3.1.1.32 | 888826.3.peg.617 | -
Phospholipase A2 (phosphatidylglycerol, n-C14:0) | H2O + Phosphatidylglycerol (ditetradecanoyl, n-C14:0) -> 1-Acyl-sn-glycero-3-phosphoglycerol (n-C14:0) + H+ + tetradecanoate (n-C14:0) | cytosol | 3.1.1.4 | 888826.3.peg.617 | -
Phosphatidylserine syntase (n-C14:0) | CDP-1,2-ditetradecanoylglycerol + L-serine -> CMP + H+ + phosphatidylserine (ditetradecanoyl, n-C14:0) | cytosol | 2.7.8.8 | 888826.3.peg.714 | -
Phosphatidylserine decarboxylase (n-C14:0) | H+ + phosphatidylserine (ditetradecanoyl, n-C14:0) -> CO2 + phosphatidylethanolamine (ditetradecanoyl, n-C14:0) | cytosol | 4.1.1.65 | 888826.3.peg.391 | -
Phospholipase A1 (phosphatidylethanolamine, n-C14:0) | H2O + phosphatidylethanolamine (ditetradecanoyl, n-C14:0) -> 2-Acyl-sn-glycero-3-phosphoethanolamine (n-C14:0) + H+ + tetradecanoate (n-C14:0) | cytosol | 3.1.1.32 | 888826.3.peg.617 | -
Phospholipase A2 (phosphatidylethanolamine, n-C14:0) | H2O + phosphatidylethanolamine (ditetradecanoyl, n-C14:0) -> 1-Acyl-sn-glycero-3-phosphoethanolamine (n-C14:0) + H+ + tetradecanoate (n-C14:0) | cytosol | 3.1.1.4 | 888826.3.peg.617 | -
Phospholipase A1 (phosphatidate, n-C14:0) | H2O + 1,2-ditetradecanoyl-sn-glycerol 3-phosphate -> 2-tetradecanoyl-sn-glycerol 3-phosphate + tetradecanoate (n-C14:0) | cytosol | 3.1.1.32 | 888826.3.peg.617 | -
Phospholipase A2 (phosphatidate, n-C14:0) | H2O + 1,2-ditetradecanoyl-sn-glycerol 3-phosphate -> 1-tetradecanoyl-sn-glycerol 3-phosphate + H+ + tetradecanoate (n-C14:0) | cytosol | 3.1.1.4 | 888826.3.peg.617 | -
1-tetradecanoyl-sn-glycerol 3-phosphate O-acyltransferase (n-C14:0) | 1-tetradecanoyl-sn-glycerol 3-phosphate + Myristoyl-ACP (n-C14:0ACP) -> acyl carrier protein + 1,2-ditetradecanoyl-sn-glycerol 3-phosphate | cytosol | 2.3.1.51 | 888826.3.peg.1492 | -
stearoyl-1-acylglycerol-3-phosphate O-acyltransferase | 1-octadecanoyl-sn-glycerol 3-phosphate + Stearoyl-CoA (n-C18:0CoA) -> CoA + 1,2-dioctadecanoyl-sn-glycerol 3-phosphate | cytosol | 2.3.1.51 | 888826.3.peg.1492 | -
CDP-diacylglycerol synthetase (n-C18:0) | CTP + H+ + 1,2-dioctadecanoyl-sn-glycerol 3-phosphate -> CDP-1,2-dioctadecanoylglycerol + Diphosphate | cytosol | 2.7.7.41 | 888826.3.peg.613 | -
Phosphatidylglycerol synthase (n-C18:0) | CDP-1,2-dioctadecanoylglycerol + Glycerol 3-phosphate -> CMP + H+ + Phosphatidylglycerophosphate (dioctadecanoyl, n-C18:0) | cytosol | 2.7.8.5 | 888826.3.peg.39 | -
phosphatidylglycerol phosphate phosphatase (n-C18:0) | H2O + Phosphatidylglycerophosphate (dioctadecanoyl, n-C18:0) -> Phosphatidylglycerol (dioctadecanoyl, n-C18:0) + phosphate | cytosol | 3.1.3.27 | 888826.3.peg.1536 | -
Phospholipase A1 (phosphatidylglycerol, n-C18:0) | H2O + Phosphatidylglycerol (dioctadecanoyl, n-C18:0) -> 2-Acyl-sn-glycero-3-phosphoglycerol (n-C18:0) + H+ + octadecanoate (n-C18:0) | cytosol | 3.1.1.32 | 888826.3.peg.617 | -
Phospholipase A1 (phosphatidylethanolamine, n-C18:0), reversed | 2-Acyl-sn-glycero-3-phosphoethanolamine (n-C18:0) + H+ + octadecanoate (n-C18:0) -> H2O + phosphatidylethanolamine (dioctadecanoyl, n-C18:0) | cytosol | 3.1.1.32 | 888826.3.peg.617 | -
Phospholipase A2 (phosphatidylethanolamine, n-C18:0) | H2O + phosphatidylethanolamine (dioctadecanoyl, n-C18:0) -> 1-Acyl-sn-glycero-3-phosphoethanolamine (n-C18:0) + H+ + octadecanoate (n-C18:0) | cytosol | 3.1.1.4 | 888826.3.peg.617 | -
Phospholipase A2 (phosphatidylglycerol, n-C18:0) | H2O + Phosphatidylglycerol (dioctadecanoyl, n-C18:0) -> 1-Acyl-sn-glycero-3-phosphoglycerol (n-C18:0) + H+ + octadecanoate (n-C18:0) | cytosol | 3.1.1.4 | 888826.3.peg.617 | -
Phosphatidylserine syntase (n-C18:0) | CDP-1,2-dioctadecanoylglycerol + L-serine -> CMP + H+ + phosphatidylserine (dioctadecanoyl, n-C18:0) | cytosol | 2.7.8.8 | 888826.3.peg.714 | -
Phosphatidylserine decarboxylase (n-C18:0) | H+ + phosphatidylserine (dioctadecanoyl, n-C18:0) -> CO2 + phosphatidylethanolamine (dioctadecanoyl, n-C18:0) | cytosol | 4.1.1.65 | 888826.3.peg.391 | -
Phospholipase A1 (phosphatidate, n-C18:0) | H2O + 1,2-dioctadecanoyl-sn-glycerol 3-phosphate -> 2-octadecanoyl-sn-glycerol 3-phosphate + octadecanoate (n-C18:0) | cytosol | 3.1.1.32 | 888826.3.peg.617 | -
Phospholipase A2 (phosphatidate, n-C18:0) | H2O + 1,2-dioctadecanoyl-sn-glycerol 3-phosphate -> 1-octadecanoyl-sn-glycerol 3-phosphate + H+ + octadecanoate (n-C18:0) | cytosol | 3.1.1.4 | 888826.3.peg.617 | -
1-octadecanoyl-sn-glycerol 3-phosphate O-acyltransferase (n-C18:0) | 1-octadecanoyl-sn-glycerol 3-phosphate + Octadecanoyl-ACP (n-C18:0ACP) -> acyl carrier protein + 1,2-dioctadecanoyl-sn-glycerol 3-phosphate | cytosol | 2.3.1.51 | 888826.3.peg.1492 | -
palmitoyl-1-acylglycerol-3-phosphate O-acyltransferase | 1-hexadecanoyl-sn-glycerol 3-phosphate + Palmitoyl-CoA (n-C16:0CoA) -> CoA + 1,2-dihexadecanoyl-sn-glycerol 3-phosphate | cytosol | 2.3.1.51 | 888826.3.peg.1492 | -
CDP-diacylglycerol synthetase (n-C16:0) | CTP + H+ + 1,2-dihexadecanoyl-sn-glycerol 3-phosphate -> CDP-1,2-dihexadecanoylglycerol + Diphosphate | cytosol | 2.7.7.41 | 888826.3.peg.613 | -
Phosphatidylglycerol synthase (n-C16:0) | CDP-1,2-dihexadecanoylglycerol + Glycerol 3-phosphate -> CMP + H+ + Phosphatidylglycerophosphate (dihexadecanoyl, n-C16:0) | cytosol | 2.7.8.5 | 888826.3.peg.39 | -
phosphatidylglycerol phosphate phosphatase (n-C16:0) | H2O + Phosphatidylglycerophosphate (dihexadecanoyl, n-C16:0) -> Phosphatidylglycerol (dihexadecanoyl, n-C16:0) + phosphate | cytosol | 3.1.3.27 | 888826.3.peg.1536 | -
Phospholipase A1 (phosphatidylglycerol, n-C16:0) | H2O + Phosphatidylglycerol (dihexadecanoyl, n-C16:0) -> 2-Acyl-sn-glycero-3-phosphoglycerol (n-C16:0) + H+ + Hexadecanoate (n-C16:0) | cytosol | 3.1.1.32 | 888826.3.peg.617 | -
Phospholipase A2 (phosphatidylglycerol, n-C16:0) | H2O + Phosphatidylglycerol (dihexadecanoyl, n-C16:0) -> 1-Acyl-sn-glycero-3-phosphoglycerol (n-C16:0) + H+ + Hexadecanoate (n-C16:0) | cytosol | 3.1.1.4 | 888826.3.peg.617 | -
Phosphatidylserine syntase (n-C16:0) | CDP-1,2-dihexadecanoylglycerol + L-serine -> CMP + H+ + phosphatidylserine (dihexadecanoyl, n-C16:0) | cytosol | 2.7.8.8 | 888826.3.peg.714 | -
Phosphatidylserine decarboxylase (n-C16:0) | H+ + phosphatidylserine (dihexadecanoyl, n-C16:0) -> CO2 + phosphatidylethanolamine (dihexadecanoyl, n-C16:0) | cytosol | 4.1.1.65 | 888826.3.peg.391 | -
Phospholipase A1 (phosphatidylethanolamine, n-C16:0) | H2O + phosphatidylethanolamine (dihexadecanoyl, n-C16:0) -> 2-Acyl-sn-glycero-3-phosphoethanolamine (n-C16:0) + H+ + Hexadecanoate (n-C16:0) | cytosol | 3.1.1.32 | 888826.3.peg.617 | -
Phospholipase A2 (phosphatidylethanolamine, n-C16:0) | H2O + phosphatidylethanolamine (dihexadecanoyl, n-C16:0) -> 1-Acyl-sn-glycero-3-phosphoethanolamine (n-C16:0) + H+ + Hexadecanoate (n-C16:0) | cytosol | 3.1.1.4 | 888826.3.peg.617 | -
Phospholipase A1 (phosphatidate, n-C16:0) | H2O + 1,2-dihexadecanoyl-sn-glycerol 3-phosphate -> 2-hexadecanoyl-sn-glycerol 3-phosphate + Hexadecanoate (n-C16:0) | cytosol | 3.1.1.32 | 888826.3.peg.617 | -
Phospholipase A2 (phosphatidate, n-C16:0) | H2O + 1,2-dihexadecanoyl-sn-glycerol 3-phosphate -> 1-hexadecanoyl-sn-glycerol 3-phosphate + H+ + Hexadecanoate (n-C16:0) | cytosol | 3.1.1.4 | 888826.3.peg.617 | -
1-hexadecanoyl-sn-glycerol 3-phosphate O-acyltransferase (n-C16:0) | 1-hexadecanoyl-sn-glycerol 3-phosphate + Palmitoyl-ACP (n-C16:0ACP) -> acyl carrier protein + 1,2-dihexadecanoyl-sn-glycerol 3-phosphate | cytosol | 2.3.1.51 | 888826.3.peg.1492 | -
isotetradecanoyl-1-acylglycerol-3-phosphate O-acyltransferase | 1-isotetradecanoyl-sn-glycerol 3-phosphate (12-methyl-tridecanoyl, iso-C14) + fa1coa,Iso-C14:0 CoA Isotetradecanoyl-CoA -> CoA + H+ + 1,2-diisotetradecanoyl-sn-glycerol 3-phosphate (12-methyl-tridecanoyl, iso-C14) | cytosol | 2.3.1.51 | 888826.3.peg.1492 | -
isotetradecanoyl-phosphatidate cytidylyltransferase | CTP + H+ + 1,2-diisotetradecanoyl-sn-glycerol 3-phosphate (12-methyl-tridecanoyl, iso-C14) -> CDP-1,2-diisotetradecanoylglycerol (12-methyl-tridecanoyl, iso-C14) + Diphosphate | cytosol | 2.7.7.41 | 888826.3.peg.613 | -
isotetradecanoyl-CDPdiacylglycerolsn-glycerol-3-phosphate 3-phosphatidyltransferase | CDP-1,2-diisotetradecanoylglycerol (12-methyl-tridecanoyl, iso-C14) + Glycerol 3-phosphate -> CMP + H+ + Phosphatidylglycerophosphate (12-methyltridecanoyl, iso-C14) | cytosol | 2.7.8.5 | 888826.3.peg.39 | -
isotetradecanoyl-Phosphatidylglycerophosphate phosphohydrolase | H2O + Phosphatidylglycerophosphate (12-methyltridecanoyl, iso-C14) -> Phosphatidylglycerol (12-methyltridecanoyl, iso-C14) + phosphate | cytosol | 3.1.3.27 | 888826.3.peg.1536 | -
isotetradecanoyl-CDPdiacylglycerol-serine O-phosphatidyltransferase | CDP-1,2-diisotetradecanoylglycerol (12-methyl-tridecanoyl, iso-C14) + L-serine -> CMP + H+ + Phosphatidylserine (12-methyl-tridecanoyl, iso-C14) | cytosol | 2.7.8.8 | 888826.3.peg.714 | -
isotetradecanoyl-phosphatidylserine decarboxylase | H+ + Phosphatidylserine (12-methyl-tridecanoyl, iso-C14) -> CO2 + Phosphatidylethanolamine (12-methyl-tridecanoyl, iso-C14) | cytosol | 4.1.1.65 | 888826.3.peg.391 | -
isotetradecanoyl-glycerol-3-phosphate O-acyltransferase | Glycerol 3-phosphate + H+ + fa1coa,Iso-C14:0 CoA Isotetradecanoyl-CoA -> 1-isotetradecanoyl-sn-glycerol 3-phosphate (12-methyl-tridecanoyl, iso-C14) + CoA | cytosol | 2.3.1.15 | 888826.3.peg.536 and 888826.3.peg.695 | -
isopentadecanoyl-1-acylglycerol-3-phosphate O-acyltransferase | 1-isopentadecanoyl-sn-glycerol 3-phosphate (13-methyl-tetradecanoyl, iso-C15) + fa3coa,Iso-C15:0 CoA Isopentadecanoyl-CoA -> CoA + H+ + 1,2-diisopentadecanoyl-sn-glycerol 3-phosphate (13-methyl-tetradecanoyl, iso-C15) | cytosol | 2.3.1.51 | 888826.3.peg.1492 | -
isopentadecanoyl-phosphatidate cytidylyltransferase | CTP + H+ + 1,2-diisopentadecanoyl-sn-glycerol 3-phosphate (13-methyl-tetradecanoyl, iso-C15) -> CDP-1,2-diisopentadecanoylglycerol (13-methyl-tetradecanoyl, iso-C15) + Diphosphate | cytosol | 2.7.7.41 | 888826.3.peg.613 | -
isopentadecanoyl-CDPdiacylglycerolsn-glycerol-3-phosphate 3-phosphatidyltransferase | CDP-1,2-diisopentadecanoylglycerol (13-methyl-tetradecanoyl, iso-C15) + Glycerol 3-phosphate -> CMP + H+ + Phosphatidylglycerophosphate (13-methyltetradecanoyl, iso-C15) | cytosol | 2.7.8.5 | 888826.3.peg.39 | -
isopentadecanoyl-Phosphatidylglycerophosphate phosphohydrolase | H2O + Phosphatidylglycerophosphate (13-methyltetradecanoyl, iso-C15) -> Phosphatidylglycerol (13-methyltetradecanoyl, iso-C15) + phosphate | cytosol | 3.1.3.27 | 888826.3.peg.1536 | -
isopentadecanoyl-CDPdiacylglycerol-serine O-phosphatidyltransferase | CDP-1,2-diisopentadecanoylglycerol (13-methyl-tetradecanoyl, iso-C15) + L-serine -> CMP + H+ + Phosphatidylserine (13-methyl-tetradecanoyl, iso-C15) | cytosol | 2.7.8.8 | 888826.3.peg.714 | -
isopentadecanoyl-phosphatidylserine decarboxylase | H+ + Phosphatidylserine (13-methyl-tetradecanoyl, iso-C15) -> CO2 + Phosphatidylethanolamine (13-methyl-tetradecanoyl, iso-C15) | cytosol | 4.1.1.65 | 888826.3.peg.391 | -
isopentadecanoyl-glycerol-3-phosphate O-acyltransferase | Glycerol 3-phosphate + H+ + fa3coa,Iso-C15:0 CoA Isopentadecanoyl-CoA -> 1-isopentadecanoyl-sn-glycerol 3-phosphate (13-methyl-tetradecanoyl, iso-C15) + CoA | cytosol | 2.3.1.15 | 888826.3.peg.536 and 888826.3.peg.695 | -
isoheptadecanoyl-1-acylglycerol-3-phosphate O-acyltransferase | 1-isoheptadecanoyl-sn-glycerol 3-phosphate (15-methyl-hexadecanoyl, iso-C17) + fa11coa, Iso-C17:0 CoA Isoheptadecanoyl-CoA -> CoA + 1,2-diisoheptadecanoyl-sn-glycerol 3-phosphate (15-methyl-hexadecanoyl, iso-C17) | cytosol | 2.3.1.51 | 888826.3.peg.1492 | -
isoheptadecanoyl-phosphatidate cytidylyltransferase | CTP + H+ + 1,2-diisoheptadecanoyl-sn-glycerol 3-phosphate (15-methyl-hexadecanoyl, iso-C17) -> CDP-1,2-diisoheptadecanoylglycerol (15-methyl-hexadecanoyl, iso-C17) + Diphosphate | cytosol | 2.7.7.41 | 888826.3.peg.613 | -
isoheptadecanoyl-CDPdiacylglycerolsn-glycerol-3-phosphate 3-phosphatidyltransferase | CDP-1,2-diisoheptadecanoylglycerol (15-methyl-hexadecanoyl, iso-C17) + Glycerol 3-phosphate -> CMP + H+ + Phosphatidylglycerophosphate (15-methyl-hexadecanoyl, iso-C17) | cytosol | 2.7.8.5 | 888826.3.peg.39 | -
isoheptadecanoyl-Phosphatidylglycerophosphate phosphohydrolase | H2O + Phosphatidylglycerophosphate (15-methyl-hexadecanoyl, iso-C17) -> Phosphatidylglycerol (15-methyl-hexadecanoyl, iso-C17) + phosphate | cytosol | 3.1.3.27 | 888826.3.peg.1536 | -
isoheptadecanoyl-CDPdiacylglycerol-serine O-phosphatidyltransferase | CDP-1,2-diisoheptadecanoylglycerol (15-methyl-hexadecanoyl, iso-C17) + L-serine -> CMP + H+ + Phosphatidylserine (15-methyl-hexadecanoyl, iso-C17) | cytosol | 2.7.8.8 | 888826.3.peg.714 | -
isoheptadecanoyl-phosphatidylserine decarboxylase | H+ + Phosphatidylserine (15-methyl-hexadecanoyl, iso-C17) -> CO2 + Phosphatidylethanolamine (15-methyl-hexadecanoyl, iso-C17) | cytosol | 4.1.1.65 | 888826.3.peg.391 | -
isoheptadecanoyl-glycerol-3-phosphate O-acyltransferase | Glycerol 3-phosphate + fa11coa, Iso-C17:0 CoA Isoheptadecanoyl-CoA -> 1-isoheptadecanoyl-sn-glycerol 3-phosphate (15-methyl-hexadecanoyl, iso-C17) + CoA | cytosol | 2.3.1.15 | 888826.3.peg.536 and 888826.3.peg.695 | -
isohexadecanoyl-1-acylglycerol-3-phosphate O-acyltransferase | 1-isohexadecanoyl-sn-glycerol 3-phosphate (14-methyl-pentadecanoyl, iso-C16) + fa6coa,Iso-C16:0 CoA Isohexadecanoyl-CoA -> CoA + H+ + 1,2-diisohexadecanoyl-sn-glycerol 3-phosphate (14-methyl-pentadecanoyl, iso-C16) | cytosol | 2.3.1.51 | 888826.3.peg.1492 | -
isohexadecanoyl-phosphatidate cytidylyltransferase | CTP + H+ + 1,2-diisohexadecanoyl-sn-glycerol 3-phosphate (14-methyl-pentadecanoyl, iso-C16) -> CDP-1,2-diisohexadecanoylglycerol (14-methyl-pentadecanoyl, iso-C16) + Diphosphate | cytosol | 2.7.7.41 | 888826.3.peg.613 | -
isohexadecanoyl-CDPdiacylglycerolsn-glycerol-3-phosphate 3-phosphatidyltransferase | CDP-1,2-diisohexadecanoylglycerol (14-methyl-pentadecanoyl, iso-C16) + Glycerol 3-phosphate -> CMP + H+ + Phosphatidylglycerophosphate (14-methylpentadecanoyl, iso-C16) | cytosol | 2.7.8.5 | 888826.3.peg.39 | -
isohexadecanoyl-Phosphatidylglycerophosphate phosphohydrolase | H2O + Phosphatidylglycerophosphate (14-methylpentadecanoyl, iso-C16) -> Phosphatidylglycerol (14-methylpentadecanoyl, iso-C16) + phosphate | cytosol | 3.1.3.27 | 888826.3.peg.1536 | -
isohexadecanoyl-CDPdiacylglycerol-serine O-phosphatidyltransferase | CDP-1,2-diisohexadecanoylglycerol (14-methyl-pentadecanoyl, iso-C16) + L-serine -> CMP + H+ + Phosphatidylserine (14-methyl-pentadecanoyl, iso-C16) | cytosol | 2.7.8.8 | 888826.3.peg.714 | -
isohexadecanoyl-phosphatidylserine decarboxylase | H+ + Phosphatidylserine (14-methyl-pentadecanoyl, iso-C16) -> CO2 + Phosphatidylethanolamine (14-methyl-pentadecanoyl, iso-C16) | cytosol | 4.1.1.65 | 888826.3.peg.391 | -
isohexadecanoyl-glycerol-3-phosphate O-acyltransferase | Glycerol 3-phosphate + H+ + fa6coa,Iso-C16:0 CoA Isohexadecanoyl-CoA -> 1-isohexadecanoyl-sn-glycerol 3-phosphate (14-methyl-pentadecanoyl, iso-C16) + CoA | cytosol | 2.3.1.15 | 888826.3.peg.536 and 888826.3.peg.695 | -
anteisopentadecanoyl-1-acylglycerol-3-phosphate O-acyltransferase | 1-anteisopentadecanoyl-sn-glycerol 3-phosphate (12-methyl-tetradecanoyl, anteiso-C15) + fa4coa,Anteiso-C15:0 CoA Anteisopentadecanoyl-CoA -> CoA + H+ + 1,2-dianteisopentadecanoyl-sn-glycerol 3-phosphate (12-methyl-tetradecanoyl, anteiso-C15) | cytosol | 2.3.1.51 | 888826.3.peg.1492 | -
anteisopentadecanoyl-phosphatidate cytidylyltransferase | CTP + H+ + 1,2-dianteisopentadecanoyl-sn-glycerol 3-phosphate (12-methyl-tetradecanoyl, anteiso-C15) -> CDP-1,2-dianteisopentadecanoylglycerol (12-methyl-tetradecanoyl, anteiso-C15) + Diphosphate | cytosol | 2.7.7.41 | 888826.3.peg.613 | -
anteisopentadecanoyl-CDPdiacylglycerolsn-glycerol-3-phosphate 3-phosphatidyltransferase | CDP-1,2-dianteisopentadecanoylglycerol (12-methyl-tetradecanoyl, anteiso-C15) + Glycerol 3-phosphate -> CMP + H+ + Phosphatidylglycerophosphate (12-methyl-tetradecanoyl, anteiso-C15) | cytosol | 2.7.8.5 | 888826.3.peg.39 | -